beta-alanine biosynthesis I in an organism or community that the file does not name
Subsystem of Oscillatoria-nigro-viridis (paromita98/RECONSTRUCTION-OF-GENOME-SCALE-METABOLIC-MODEL), a genome-scale metabolic model of an organism or community that the file does not name. It holds 7 reactions and 5 genes.

1. Putrescine:oxygen oxidoreductase (deaminating) (rxn00852_c0), EC 1.4.3.22
   H2O + O2 + Putrescine → NH3 + H2O2 + 4-Aminobutanal  (cytosol)

2. 1H-Imidazole-4-ethanamine:oxygen oxidoreductase (deaminating) (copper-containing) (rxn01550_c0), EC 1.4.3.22
   H2O + O2 + Histamine → NH3 + H2O2 + Imidazole acetaldehyde  (cytosol)

3. Tryptamine:oxygen oxidoreductase(deaminating)(flavin-containing) (rxn01564_c0), EC 1.4.3.4, 1.4.3.9
   H2O + O2 + Tryptamine → NH3 + H2O2 + Indoleacetaldehyde  (cytosol)

4. p-cumic alcohol:NAD+ oxidoreductase (rxn01867_c0), EC 1.2.1.8
   H2O + Betaine aldehyde + NAD → 2 H+ + NADH + BET  (cytosol)
   Genes: NC_019729_1_153393_152011 or NC_019729_1_2987684_2989192 or NC_019729_1_3263747_3262245 or NC_019729_1_5121568_5123121 or NC_019729_1_976264_977718

5. p-Cumic alcohol:NADP+ oxidoreductase (rxn01868_c0), EC 1.2.1.8
   H2O + Betaine aldehyde + NADP ⇌ 2 H+ + NADPH + BET  (cytosol)
   Genes: NC_019729_1_153393_152011 or NC_019729_1_2987684_2989192 or NC_019729_1_3263747_3262245 or NC_019729_1_5121568_5123121 or NC_019729_1_976264_977718

6. primary-amine oxidase (rxn02250_c0), EC 1.4.3.22
   H2O + O2 + 1,3-Propanediamine → NH3 + H2O2 + 3-Aminopropanal  (cytosol)

7. rxn03639 (rxn03639_c0), EC 1.4.3.22
   H2O + O2 + N-Methylputrescine → NH3 + H2O2 + 4-Methylaminobutanal  (cytosol)